Reactions with no subsystem in an organism or community that the file does not name (part 76 of 106)
Subsystem of modelKMX_Amylase (edkerk/pcSecYeastSpecies), a genome-scale metabolic model of an organism or community that the file does not name. It holds 17128 reactions and 738 genes.

15170. r_KLMA_30577_peptide_translation
   679 ATP + 1358 H2O + 679 GTP + 24 Val-tRNA(Val) + 20 Ile-tRNA(Ile) + 30 Leu-tRNA(Leu) + 5 Trp-tRNA(Trp) + 5 Met-tRNA(Met) + 6 Cys-tRNA(Cys) + 11 His-tRNA(His) + 14 Tyr-tRNA(Tyr) + 21 Ala-tRNA(Ala) + 21 Asn-tRNA(Asn) + 13 Gln-tRNA(Gln) + 14 Gly-tRNA(Gly) + 21 Lys-tRNA(Lys) + 14 Phe-tRNA(Phe) + 21 Pro-tRNA(Pro) + 16 Ser-tRNA(Ser) + 17 Thr-tRNA(Thr) + 22 Asp-tRNA(Asp) + 19 s_0428 + 25 s_0748 -> 1358 H+ + 679 ADP + 1358 phosphate + 679 GDP + 24 tRNA(Val), cytoplasmic + 20 tRNA(Ile), cytoplasmic + 30 tRNA(Leu), cytoplasmic + 5 tRNA(Trp), cytoplasmic + 5 tRNA(Met), cytoplasmic + 6 tRNA(Cys), cytoplasmic + 11 tRNA(His), cytoplasmic + 14 tRNA(Tyr), cytoplasmic + 21 tRNA(Ala), cytoplasmic + 21 tRNA(Asn), cytoplasmic + 13 tRNA(Gln), cytoplasmic + 14 tRNA(Gly), cytoplasmic + 21 tRNA(Lys), cytoplasmic + 14 tRNA(Phe), cytoplasmic + 21 tRNA(Pro), cytoplasmic + 16 tRNA(Ser), cytoplasmic + 17 tRNA(Thr), cytoplasmic + 22 tRNA(Asp), cytoplasmic + KLMA 30577 peptide + 19 s_1583 + 25 s_1591  (cytoplasm)

15171. r_KLMA_30583_peptide_translation
   1203 ATP + 2406 H2O + 1203 GTP + 47 Val-tRNA(Val) + 53 Ile-tRNA(Ile) + 70 Leu-tRNA(Leu) + 5 Trp-tRNA(Trp) + 17 Met-tRNA(Met) + 9 Cys-tRNA(Cys) + 9 His-tRNA(His) + 24 Tyr-tRNA(Tyr) + 52 Ala-tRNA(Ala) + 18 Asn-tRNA(Asn) + 17 Gln-tRNA(Gln) + 39 Gly-tRNA(Gly) + 34 Lys-tRNA(Lys) + 27 Phe-tRNA(Phe) + 24 Pro-tRNA(Pro) + 49 Ser-tRNA(Ser) + 28 Thr-tRNA(Thr) + 28 Asp-tRNA(Asp) + 22 s_0428 + 29 s_0748 -> 2406 H+ + 1203 ADP + 2406 phosphate + 1203 GDP + 47 tRNA(Val), cytoplasmic + 53 tRNA(Ile), cytoplasmic + 70 tRNA(Leu), cytoplasmic + 5 tRNA(Trp), cytoplasmic + 17 tRNA(Met), cytoplasmic + 9 tRNA(Cys), cytoplasmic + 9 tRNA(His), cytoplasmic + 24 tRNA(Tyr), cytoplasmic + 52 tRNA(Ala), cytoplasmic + 18 tRNA(Asn), cytoplasmic + 17 tRNA(Gln), cytoplasmic + 39 tRNA(Gly), cytoplasmic + 34 tRNA(Lys), cytoplasmic + 27 tRNA(Phe), cytoplasmic + 24 tRNA(Pro), cytoplasmic + 49 tRNA(Ser), cytoplasmic + 28 tRNA(Thr), cytoplasmic + 28 tRNA(Asp), cytoplasmic + KLMA 30583 peptide + 22 s_1583 + 29 s_1591  (cytoplasm)

15172. r_KLMA_30588_peptide_translation
   1075 ATP + 2150 H2O + 1075 GTP + 31 Val-tRNA(Val) + 30 Ile-tRNA(Ile) + 72 Leu-tRNA(Leu) + 9 Trp-tRNA(Trp) + 13 Met-tRNA(Met) + 17 Cys-tRNA(Cys) + 17 His-tRNA(His) + 22 Tyr-tRNA(Tyr) + 24 Ala-tRNA(Ala) + 31 Asn-tRNA(Asn) + 13 Gln-tRNA(Gln) + 22 Gly-tRNA(Gly) + 33 Lys-tRNA(Lys) + 24 Phe-tRNA(Phe) + 29 Pro-tRNA(Pro) + 45 Ser-tRNA(Ser) + 29 Thr-tRNA(Thr) + 35 Asp-tRNA(Asp) + 15 s_0428 + 26 s_0748 -> 2150 H+ + 1075 ADP + 2150 phosphate + 1075 GDP + 31 tRNA(Val), cytoplasmic + 30 tRNA(Ile), cytoplasmic + 72 tRNA(Leu), cytoplasmic + 9 tRNA(Trp), cytoplasmic + 13 tRNA(Met), cytoplasmic + 17 tRNA(Cys), cytoplasmic + 17 tRNA(His), cytoplasmic + 22 tRNA(Tyr), cytoplasmic + 24 tRNA(Ala), cytoplasmic + 31 tRNA(Asn), cytoplasmic + 13 tRNA(Gln), cytoplasmic + 22 tRNA(Gly), cytoplasmic + 33 tRNA(Lys), cytoplasmic + 24 tRNA(Phe), cytoplasmic + 29 tRNA(Pro), cytoplasmic + 45 tRNA(Ser), cytoplasmic + 29 tRNA(Thr), cytoplasmic + 35 tRNA(Asp), cytoplasmic + KLMA 30588 peptide + 15 s_1583 + 26 s_1591  (cytoplasm)

15173. r_KLMA_30595_peptide_translation
   1325 ATP + 2650 H2O + 1325 GTP + 43 Val-tRNA(Val) + 43 Ile-tRNA(Ile) + 78 Leu-tRNA(Leu) + 8 Trp-tRNA(Trp) + 12 Met-tRNA(Met) + 14 Cys-tRNA(Cys) + 8 His-tRNA(His) + 25 Tyr-tRNA(Tyr) + 27 Ala-tRNA(Ala) + 36 Asn-tRNA(Asn) + 21 Gln-tRNA(Gln) + 29 Gly-tRNA(Gly) + 46 Lys-tRNA(Lys) + 37 Phe-tRNA(Phe) + 30 Pro-tRNA(Pro) + 50 Ser-tRNA(Ser) + 41 Thr-tRNA(Thr) + 51 Asp-tRNA(Asp) + 27 s_0428 + 36 s_0748 -> 2650 H+ + 1325 ADP + 2650 phosphate + 1325 GDP + 43 tRNA(Val), cytoplasmic + 43 tRNA(Ile), cytoplasmic + 78 tRNA(Leu), cytoplasmic + 8 tRNA(Trp), cytoplasmic + 12 tRNA(Met), cytoplasmic + 14 tRNA(Cys), cytoplasmic + 8 tRNA(His), cytoplasmic + 25 tRNA(Tyr), cytoplasmic + 27 tRNA(Ala), cytoplasmic + 36 tRNA(Asn), cytoplasmic + 21 tRNA(Gln), cytoplasmic + 29 tRNA(Gly), cytoplasmic + 46 tRNA(Lys), cytoplasmic + 37 tRNA(Phe), cytoplasmic + 30 tRNA(Pro), cytoplasmic + 50 tRNA(Ser), cytoplasmic + 41 tRNA(Thr), cytoplasmic + 51 tRNA(Asp), cytoplasmic + KLMA 30595 peptide + 27 s_1583 + 36 s_1591  (cytoplasm)

15174. r_KLMA_30601_peptide_translation
   1109 ATP + 2218 H2O + 1109 GTP + 28 Val-tRNA(Val) + 44 Ile-tRNA(Ile) + 57 Leu-tRNA(Leu) + 12 Trp-tRNA(Trp) + 9 Met-tRNA(Met) + 6 Cys-tRNA(Cys) + 5 His-tRNA(His) + 22 Tyr-tRNA(Tyr) + 49 Ala-tRNA(Ala) + 21 Asn-tRNA(Asn) + 12 Gln-tRNA(Gln) + 54 Gly-tRNA(Gly) + 29 Lys-tRNA(Lys) + 45 Phe-tRNA(Phe) + 19 Pro-tRNA(Pro) + 50 Ser-tRNA(Ser) + 33 Thr-tRNA(Thr) + 18 Asp-tRNA(Asp) + 17 s_0428 + 24 s_0748 -> 2218 H+ + 1109 ADP + 2218 phosphate + 1109 GDP + 28 tRNA(Val), cytoplasmic + 44 tRNA(Ile), cytoplasmic + 57 tRNA(Leu), cytoplasmic + 12 tRNA(Trp), cytoplasmic + 9 tRNA(Met), cytoplasmic + 6 tRNA(Cys), cytoplasmic + 5 tRNA(His), cytoplasmic + 22 tRNA(Tyr), cytoplasmic + 49 tRNA(Ala), cytoplasmic + 21 tRNA(Asn), cytoplasmic + 12 tRNA(Gln), cytoplasmic + 54 tRNA(Gly), cytoplasmic + 29 tRNA(Lys), cytoplasmic + 45 tRNA(Phe), cytoplasmic + 19 tRNA(Pro), cytoplasmic + 50 tRNA(Ser), cytoplasmic + 33 tRNA(Thr), cytoplasmic + 18 tRNA(Asp), cytoplasmic + KLMA 30601 peptide + 17 s_1583 + 24 s_1591  (cytoplasm)

15175. r_KLMA_30602_peptide_translation
   1417 ATP + 2834 H2O + 1417 GTP + 55 Val-tRNA(Val) + 37 Ile-tRNA(Ile) + 62 Leu-tRNA(Leu) + 11 Trp-tRNA(Trp) + 10 Met-tRNA(Met) + 7 Cys-tRNA(Cys) + 16 His-tRNA(His) + 33 Tyr-tRNA(Tyr) + 56 Ala-tRNA(Ala) + 22 Asn-tRNA(Asn) + 21 Gln-tRNA(Gln) + 48 Gly-tRNA(Gly) + 48 Lys-tRNA(Lys) + 29 Phe-tRNA(Phe) + 41 Pro-tRNA(Pro) + 48 Ser-tRNA(Ser) + 50 Thr-tRNA(Thr) + 43 Asp-tRNA(Asp) + 27 s_0428 + 44 s_0748 -> 2834 H+ + 1417 ADP + 2834 phosphate + 1417 GDP + 55 tRNA(Val), cytoplasmic + 37 tRNA(Ile), cytoplasmic + 62 tRNA(Leu), cytoplasmic + 11 tRNA(Trp), cytoplasmic + 10 tRNA(Met), cytoplasmic + 7 tRNA(Cys), cytoplasmic + 16 tRNA(His), cytoplasmic + 33 tRNA(Tyr), cytoplasmic + 56 tRNA(Ala), cytoplasmic + 22 tRNA(Asn), cytoplasmic + 21 tRNA(Gln), cytoplasmic + 48 tRNA(Gly), cytoplasmic + 48 tRNA(Lys), cytoplasmic + 29 tRNA(Phe), cytoplasmic + 41 tRNA(Pro), cytoplasmic + 48 tRNA(Ser), cytoplasmic + 50 tRNA(Thr), cytoplasmic + 43 tRNA(Asp), cytoplasmic + KLMA 30602 peptide + 27 s_1583 + 44 s_1591  (cytoplasm)

15176. r_KLMA_30607_peptide_translation
   1353 ATP + 2706 H2O + 1353 GTP + 47 Val-tRNA(Val) + 55 Ile-tRNA(Ile) + 67 Leu-tRNA(Leu) + 15 Trp-tRNA(Trp) + 19 Met-tRNA(Met) + 5 Cys-tRNA(Cys) + 13 His-tRNA(His) + 23 Tyr-tRNA(Tyr) + 35 Ala-tRNA(Ala) + 30 Asn-tRNA(Asn) + 22 Gln-tRNA(Gln) + 50 Gly-tRNA(Gly) + 31 Lys-tRNA(Lys) + 32 Phe-tRNA(Phe) + 32 Pro-tRNA(Pro) + 76 Ser-tRNA(Ser) + 36 Thr-tRNA(Thr) + 31 Asp-tRNA(Asp) + 31 s_0428 + 26 s_0748 -> 2706 H+ + 1353 ADP + 2706 phosphate + 1353 GDP + 47 tRNA(Val), cytoplasmic + 55 tRNA(Ile), cytoplasmic + 67 tRNA(Leu), cytoplasmic + 15 tRNA(Trp), cytoplasmic + 19 tRNA(Met), cytoplasmic + 5 tRNA(Cys), cytoplasmic + 13 tRNA(His), cytoplasmic + 23 tRNA(Tyr), cytoplasmic + 35 tRNA(Ala), cytoplasmic + 30 tRNA(Asn), cytoplasmic + 22 tRNA(Gln), cytoplasmic + 50 tRNA(Gly), cytoplasmic + 31 tRNA(Lys), cytoplasmic + 32 tRNA(Phe), cytoplasmic + 32 tRNA(Pro), cytoplasmic + 76 tRNA(Ser), cytoplasmic + 36 tRNA(Thr), cytoplasmic + 31 tRNA(Asp), cytoplasmic + KLMA 30607 peptide + 31 s_1583 + 26 s_1591  (cytoplasm)

15177. r_KLMA_30617_peptide_translation
   801 ATP + 1602 H2O + 801 GTP + 37 Val-tRNA(Val) + 26 Ile-tRNA(Ile) + 42 Leu-tRNA(Leu) + 9 Trp-tRNA(Trp) + 15 Met-tRNA(Met) + 9 Cys-tRNA(Cys) + 3 His-tRNA(His) + 21 Tyr-tRNA(Tyr) + 28 Ala-tRNA(Ala) + 23 Asn-tRNA(Asn) + 14 Gln-tRNA(Gln) + 34 Gly-tRNA(Gly) + 28 Lys-tRNA(Lys) + 20 Phe-tRNA(Phe) + 8 Pro-tRNA(Pro) + 26 Ser-tRNA(Ser) + 13 Thr-tRNA(Thr) + 15 Asp-tRNA(Asp) + 10 s_0428 + 19 s_0748 -> 1602 H+ + 801 ADP + 1602 phosphate + 801 GDP + 37 tRNA(Val), cytoplasmic + 26 tRNA(Ile), cytoplasmic + 42 tRNA(Leu), cytoplasmic + 9 tRNA(Trp), cytoplasmic + 15 tRNA(Met), cytoplasmic + 9 tRNA(Cys), cytoplasmic + 3 tRNA(His), cytoplasmic + 21 tRNA(Tyr), cytoplasmic + 28 tRNA(Ala), cytoplasmic + 23 tRNA(Asn), cytoplasmic + 14 tRNA(Gln), cytoplasmic + 34 tRNA(Gly), cytoplasmic + 28 tRNA(Lys), cytoplasmic + 20 tRNA(Phe), cytoplasmic + 8 tRNA(Pro), cytoplasmic + 26 tRNA(Ser), cytoplasmic + 13 tRNA(Thr), cytoplasmic + 15 tRNA(Asp), cytoplasmic + KLMA 30617 peptide + 10 s_1583 + 19 s_1591  (cytoplasm)

15178. r_KLMA_30631_peptide_translation
   805 ATP + 1610 H2O + 805 GTP + 27 Val-tRNA(Val) + 15 Ile-tRNA(Ile) + 35 Leu-tRNA(Leu) + 7 Trp-tRNA(Trp) + 8 Met-tRNA(Met) + 2 Cys-tRNA(Cys) + 5 His-tRNA(His) + 18 Tyr-tRNA(Tyr) + 37 Ala-tRNA(Ala) + 20 Asn-tRNA(Asn) + 14 Gln-tRNA(Gln) + 34 Gly-tRNA(Gly) + 28 Lys-tRNA(Lys) + 15 Phe-tRNA(Phe) + 15 Pro-tRNA(Pro) + 25 Ser-tRNA(Ser) + 25 Thr-tRNA(Thr) + 17 Asp-tRNA(Asp) + 24 s_0428 + 31 s_0748 -> 1610 H+ + 805 ADP + 1610 phosphate + 805 GDP + 27 tRNA(Val), cytoplasmic + 15 tRNA(Ile), cytoplasmic + 35 tRNA(Leu), cytoplasmic + 7 tRNA(Trp), cytoplasmic + 8 tRNA(Met), cytoplasmic + 2 tRNA(Cys), cytoplasmic + 5 tRNA(His), cytoplasmic + 18 tRNA(Tyr), cytoplasmic + 37 tRNA(Ala), cytoplasmic + 20 tRNA(Asn), cytoplasmic + 14 tRNA(Gln), cytoplasmic + 34 tRNA(Gly), cytoplasmic + 28 tRNA(Lys), cytoplasmic + 15 tRNA(Phe), cytoplasmic + 15 tRNA(Pro), cytoplasmic + 25 tRNA(Ser), cytoplasmic + 25 tRNA(Thr), cytoplasmic + 17 tRNA(Asp), cytoplasmic + KLMA 30631 peptide + 24 s_1583 + 31 s_1591  (cytoplasm)

15179. r_KLMA_30634_peptide_translation
   671 ATP + 1342 H2O + 671 GTP + 26 Val-tRNA(Val) + 24 Ile-tRNA(Ile) + 28 Leu-tRNA(Leu) + 2 Trp-tRNA(Trp) + 5 Met-tRNA(Met) + 4 His-tRNA(His) + 10 Tyr-tRNA(Tyr) + 40 Ala-tRNA(Ala) + 10 Asn-tRNA(Asn) + 11 Gln-tRNA(Gln) + 19 Gly-tRNA(Gly) + 32 Lys-tRNA(Lys) + 14 Phe-tRNA(Phe) + 10 Pro-tRNA(Pro) + 23 Ser-tRNA(Ser) + 20 Thr-tRNA(Thr) + 21 Asp-tRNA(Asp) + 8 s_0428 + 28 s_0748 -> 1342 H+ + 671 ADP + 1342 phosphate + 671 GDP + 26 tRNA(Val), cytoplasmic + 24 tRNA(Ile), cytoplasmic + 28 tRNA(Leu), cytoplasmic + 2 tRNA(Trp), cytoplasmic + 5 tRNA(Met), cytoplasmic + 4 tRNA(His), cytoplasmic + 10 tRNA(Tyr), cytoplasmic + 40 tRNA(Ala), cytoplasmic + 10 tRNA(Asn), cytoplasmic + 11 tRNA(Gln), cytoplasmic + 19 tRNA(Gly), cytoplasmic + 32 tRNA(Lys), cytoplasmic + 14 tRNA(Phe), cytoplasmic + 10 tRNA(Pro), cytoplasmic + 23 tRNA(Ser), cytoplasmic + 20 tRNA(Thr), cytoplasmic + 21 tRNA(Asp), cytoplasmic + KLMA 30634 peptide + 8 s_1583 + 28 s_1591  (cytoplasm)

15180. r_KLMA_30640_peptide_translation
   749 ATP + 1498 H2O + 749 GTP + 26 Val-tRNA(Val) + 17 Ile-tRNA(Ile) + 35 Leu-tRNA(Leu) + 7 Trp-tRNA(Trp) + 3 Met-tRNA(Met) + 7 Cys-tRNA(Cys) + 11 His-tRNA(His) + 18 Tyr-tRNA(Tyr) + 29 Ala-tRNA(Ala) + 18 Asn-tRNA(Asn) + 8 Gln-tRNA(Gln) + 37 Gly-tRNA(Gly) + 28 Lys-tRNA(Lys) + 13 Phe-tRNA(Phe) + 20 Pro-tRNA(Pro) + 28 Ser-tRNA(Ser) + 18 Thr-tRNA(Thr) + 23 Asp-tRNA(Asp) + 13 s_0428 + 15 s_0748 -> 1498 H+ + 749 ADP + 1498 phosphate + 749 GDP + 26 tRNA(Val), cytoplasmic + 17 tRNA(Ile), cytoplasmic + 35 tRNA(Leu), cytoplasmic + 7 tRNA(Trp), cytoplasmic + 3 tRNA(Met), cytoplasmic + 7 tRNA(Cys), cytoplasmic + 11 tRNA(His), cytoplasmic + 18 tRNA(Tyr), cytoplasmic + 29 tRNA(Ala), cytoplasmic + 18 tRNA(Asn), cytoplasmic + 8 tRNA(Gln), cytoplasmic + 37 tRNA(Gly), cytoplasmic + 28 tRNA(Lys), cytoplasmic + 13 tRNA(Phe), cytoplasmic + 20 tRNA(Pro), cytoplasmic + 28 tRNA(Ser), cytoplasmic + 18 tRNA(Thr), cytoplasmic + 23 tRNA(Asp), cytoplasmic + KLMA 30640 peptide + 13 s_1583 + 15 s_1591  (cytoplasm)

15181. r_KLMA_30641_peptide_translation
   583 ATP + 1166 H2O + 583 GTP + 19 Val-tRNA(Val) + 24 Ile-tRNA(Ile) + 24 Leu-tRNA(Leu) + 2 Trp-tRNA(Trp) + 6 Met-tRNA(Met) + 3 Cys-tRNA(Cys) + 6 His-tRNA(His) + 10 Tyr-tRNA(Tyr) + 28 Ala-tRNA(Ala) + 14 Asn-tRNA(Asn) + 5 Gln-tRNA(Gln) + 17 Gly-tRNA(Gly) + 20 Lys-tRNA(Lys) + 14 Phe-tRNA(Phe) + 17 Pro-tRNA(Pro) + 20 Ser-tRNA(Ser) + 15 Thr-tRNA(Thr) + 12 Asp-tRNA(Asp) + 12 s_0428 + 23 s_0748 -> 1166 H+ + 583 ADP + 1166 phosphate + 583 GDP + 19 tRNA(Val), cytoplasmic + 24 tRNA(Ile), cytoplasmic + 24 tRNA(Leu), cytoplasmic + 2 tRNA(Trp), cytoplasmic + 6 tRNA(Met), cytoplasmic + 3 tRNA(Cys), cytoplasmic + 6 tRNA(His), cytoplasmic + 10 tRNA(Tyr), cytoplasmic + 28 tRNA(Ala), cytoplasmic + 14 tRNA(Asn), cytoplasmic + 5 tRNA(Gln), cytoplasmic + 17 tRNA(Gly), cytoplasmic + 20 tRNA(Lys), cytoplasmic + 14 tRNA(Phe), cytoplasmic + 17 tRNA(Pro), cytoplasmic + 20 tRNA(Ser), cytoplasmic + 15 tRNA(Thr), cytoplasmic + 12 tRNA(Asp), cytoplasmic + KLMA 30641 peptide + 12 s_1583 + 23 s_1591  (cytoplasm)

15182. r_KLMA_30643_peptide_translation
   847 ATP + 1694 H2O + 847 GTP + 24 Val-tRNA(Val) + 35 Ile-tRNA(Ile) + 40 Leu-tRNA(Leu) + 5 Trp-tRNA(Trp) + 8 Met-tRNA(Met) + 7 Cys-tRNA(Cys) + 4 His-tRNA(His) + 15 Tyr-tRNA(Tyr) + 23 Ala-tRNA(Ala) + 14 Asn-tRNA(Asn) + 21 Gln-tRNA(Gln) + 29 Gly-tRNA(Gly) + 29 Lys-tRNA(Lys) + 21 Phe-tRNA(Phe) + 17 Pro-tRNA(Pro) + 29 Ser-tRNA(Ser) + 17 Thr-tRNA(Thr) + 27 Asp-tRNA(Asp) + 22 s_0428 + 36 s_0748 -> 1694 H+ + 847 ADP + 1694 phosphate + 847 GDP + 24 tRNA(Val), cytoplasmic + 35 tRNA(Ile), cytoplasmic + 40 tRNA(Leu), cytoplasmic + 5 tRNA(Trp), cytoplasmic + 8 tRNA(Met), cytoplasmic + 7 tRNA(Cys), cytoplasmic + 4 tRNA(His), cytoplasmic + 15 tRNA(Tyr), cytoplasmic + 23 tRNA(Ala), cytoplasmic + 14 tRNA(Asn), cytoplasmic + 21 tRNA(Gln), cytoplasmic + 29 tRNA(Gly), cytoplasmic + 29 tRNA(Lys), cytoplasmic + 21 tRNA(Phe), cytoplasmic + 17 tRNA(Pro), cytoplasmic + 29 tRNA(Ser), cytoplasmic + 17 tRNA(Thr), cytoplasmic + 27 tRNA(Asp), cytoplasmic + KLMA 30643 peptide + 22 s_1583 + 36 s_1591  (cytoplasm)

15183. r_KLMA_30650_peptide_translation
   433 ATP + 866 H2O + 433 GTP + 13 Val-tRNA(Val) + 18 Ile-tRNA(Ile) + 25 Leu-tRNA(Leu) + 2 Trp-tRNA(Trp) + 4 Met-tRNA(Met) + 4 Cys-tRNA(Cys) + 5 His-tRNA(His) + 5 Tyr-tRNA(Tyr) + 21 Ala-tRNA(Ala) + 7 Asn-tRNA(Asn) + 7 Gln-tRNA(Gln) + 13 Gly-tRNA(Gly) + 18 Lys-tRNA(Lys) + 3 Phe-tRNA(Phe) + 11 Pro-tRNA(Pro) + 13 Ser-tRNA(Ser) + 10 Thr-tRNA(Thr) + 12 Asp-tRNA(Asp) + 8 s_0428 + 17 s_0748 -> 866 H+ + 433 ADP + 866 phosphate + 433 GDP + 13 tRNA(Val), cytoplasmic + 18 tRNA(Ile), cytoplasmic + 25 tRNA(Leu), cytoplasmic + 2 tRNA(Trp), cytoplasmic + 4 tRNA(Met), cytoplasmic + 4 tRNA(Cys), cytoplasmic + 5 tRNA(His), cytoplasmic + 5 tRNA(Tyr), cytoplasmic + 21 tRNA(Ala), cytoplasmic + 7 tRNA(Asn), cytoplasmic + 7 tRNA(Gln), cytoplasmic + 13 tRNA(Gly), cytoplasmic + 18 tRNA(Lys), cytoplasmic + 3 tRNA(Phe), cytoplasmic + 11 tRNA(Pro), cytoplasmic + 13 tRNA(Ser), cytoplasmic + 10 tRNA(Thr), cytoplasmic + 12 tRNA(Asp), cytoplasmic + KLMA 30650 peptide + 8 s_1583 + 17 s_1591  (cytoplasm)

15184. r_KLMA_30654_peptide_translation
   1335 ATP + 2670 H2O + 1335 GTP + 37 Val-tRNA(Val) + 31 Ile-tRNA(Ile) + 57 Leu-tRNA(Leu) + 10 Trp-tRNA(Trp) + 15 Met-tRNA(Met) + 6 Cys-tRNA(Cys) + 17 His-tRNA(His) + 39 Tyr-tRNA(Tyr) + 47 Ala-tRNA(Ala) + 34 Asn-tRNA(Asn) + 41 Gln-tRNA(Gln) + 28 Gly-tRNA(Gly) + 40 Lys-tRNA(Lys) + 38 Phe-tRNA(Phe) + 30 Pro-tRNA(Pro) + 62 Ser-tRNA(Ser) + 38 Thr-tRNA(Thr) + 34 Asp-tRNA(Asp) + 26 s_0428 + 37 s_0748 -> 2670 H+ + 1335 ADP + 2670 phosphate + 1335 GDP + 37 tRNA(Val), cytoplasmic + 31 tRNA(Ile), cytoplasmic + 57 tRNA(Leu), cytoplasmic + 10 tRNA(Trp), cytoplasmic + 15 tRNA(Met), cytoplasmic + 6 tRNA(Cys), cytoplasmic + 17 tRNA(His), cytoplasmic + 39 tRNA(Tyr), cytoplasmic + 47 tRNA(Ala), cytoplasmic + 34 tRNA(Asn), cytoplasmic + 41 tRNA(Gln), cytoplasmic + 28 tRNA(Gly), cytoplasmic + 40 tRNA(Lys), cytoplasmic + 38 tRNA(Phe), cytoplasmic + 30 tRNA(Pro), cytoplasmic + 62 tRNA(Ser), cytoplasmic + 38 tRNA(Thr), cytoplasmic + 34 tRNA(Asp), cytoplasmic + KLMA 30654 peptide + 26 s_1583 + 37 s_1591  (cytoplasm)

15185. r_KLMA_30671_peptide_translation
   753 ATP + 1506 H2O + 753 GTP + 24 Val-tRNA(Val) + 13 Ile-tRNA(Ile) + 26 Leu-tRNA(Leu) + 5 Trp-tRNA(Trp) + 11 Met-tRNA(Met) + 3 Cys-tRNA(Cys) + 11 His-tRNA(His) + 20 Tyr-tRNA(Tyr) + 36 Ala-tRNA(Ala) + 14 Asn-tRNA(Asn) + 8 Gln-tRNA(Gln) + 29 Gly-tRNA(Gly) + 27 Lys-tRNA(Lys) + 19 Phe-tRNA(Phe) + 12 Pro-tRNA(Pro) + 26 Ser-tRNA(Ser) + 19 Thr-tRNA(Thr) + 23 Asp-tRNA(Asp) + 17 s_0428 + 33 s_0748 -> 1506 H+ + 753 ADP + 1506 phosphate + 753 GDP + 24 tRNA(Val), cytoplasmic + 13 tRNA(Ile), cytoplasmic + 26 tRNA(Leu), cytoplasmic + 5 tRNA(Trp), cytoplasmic + 11 tRNA(Met), cytoplasmic + 3 tRNA(Cys), cytoplasmic + 11 tRNA(His), cytoplasmic + 20 tRNA(Tyr), cytoplasmic + 36 tRNA(Ala), cytoplasmic + 14 tRNA(Asn), cytoplasmic + 8 tRNA(Gln), cytoplasmic + 29 tRNA(Gly), cytoplasmic + 27 tRNA(Lys), cytoplasmic + 19 tRNA(Phe), cytoplasmic + 12 tRNA(Pro), cytoplasmic + 26 tRNA(Ser), cytoplasmic + 19 tRNA(Thr), cytoplasmic + 23 tRNA(Asp), cytoplasmic + KLMA 30671 peptide + 17 s_1583 + 33 s_1591  (cytoplasm)

15186. r_KLMA_30672_peptide_translation
   1189 ATP + 2378 H2O + 1189 GTP + 30 Val-tRNA(Val) + 44 Ile-tRNA(Ile) + 50 Leu-tRNA(Leu) + 12 Trp-tRNA(Trp) + 16 Met-tRNA(Met) + 7 Cys-tRNA(Cys) + 9 His-tRNA(His) + 25 Tyr-tRNA(Tyr) + 50 Ala-tRNA(Ala) + 25 Asn-tRNA(Asn) + 11 Gln-tRNA(Gln) + 51 Gly-tRNA(Gly) + 32 Lys-tRNA(Lys) + 46 Phe-tRNA(Phe) + 20 Pro-tRNA(Pro) + 61 Ser-tRNA(Ser) + 32 Thr-tRNA(Thr) + 28 Asp-tRNA(Asp) + 22 s_0428 + 23 s_0748 -> 2378 H+ + 1189 ADP + 2378 phosphate + 1189 GDP + 30 tRNA(Val), cytoplasmic + 44 tRNA(Ile), cytoplasmic + 50 tRNA(Leu), cytoplasmic + 12 tRNA(Trp), cytoplasmic + 16 tRNA(Met), cytoplasmic + 7 tRNA(Cys), cytoplasmic + 9 tRNA(His), cytoplasmic + 25 tRNA(Tyr), cytoplasmic + 50 tRNA(Ala), cytoplasmic + 25 tRNA(Asn), cytoplasmic + 11 tRNA(Gln), cytoplasmic + 51 tRNA(Gly), cytoplasmic + 32 tRNA(Lys), cytoplasmic + 46 tRNA(Phe), cytoplasmic + 20 tRNA(Pro), cytoplasmic + 61 tRNA(Ser), cytoplasmic + 32 tRNA(Thr), cytoplasmic + 28 tRNA(Asp), cytoplasmic + KLMA 30672 peptide + 22 s_1583 + 23 s_1591  (cytoplasm)

15187. r_KLMA_30679_peptide_translation
   585 ATP + 1170 H2O + 585 GTP + 10 Val-tRNA(Val) + 20 Ile-tRNA(Ile) + 33 Leu-tRNA(Leu) + Trp-tRNA(Trp) + 6 Met-tRNA(Met) + 5 Cys-tRNA(Cys) + 6 His-tRNA(His) + 14 Tyr-tRNA(Tyr) + 19 Ala-tRNA(Ala) + 13 Asn-tRNA(Asn) + 12 Gln-tRNA(Gln) + 12 Gly-tRNA(Gly) + 22 Lys-tRNA(Lys) + 13 Phe-tRNA(Phe) + 12 Pro-tRNA(Pro) + 18 Ser-tRNA(Ser) + 13 Thr-tRNA(Thr) + 24 Asp-tRNA(Asp) + 18 s_0428 + 21 s_0748 -> 1170 H+ + 585 ADP + 1170 phosphate + 585 GDP + 10 tRNA(Val), cytoplasmic + 20 tRNA(Ile), cytoplasmic + 33 tRNA(Leu), cytoplasmic + tRNA(Trp), cytoplasmic + 6 tRNA(Met), cytoplasmic + 5 tRNA(Cys), cytoplasmic + 6 tRNA(His), cytoplasmic + 14 tRNA(Tyr), cytoplasmic + 19 tRNA(Ala), cytoplasmic + 13 tRNA(Asn), cytoplasmic + 12 tRNA(Gln), cytoplasmic + 12 tRNA(Gly), cytoplasmic + 22 tRNA(Lys), cytoplasmic + 13 tRNA(Phe), cytoplasmic + 12 tRNA(Pro), cytoplasmic + 18 tRNA(Ser), cytoplasmic + 13 tRNA(Thr), cytoplasmic + 24 tRNA(Asp), cytoplasmic + KLMA 30679 peptide + 18 s_1583 + 21 s_1591  (cytoplasm)

15188. r_KLMA_30687_peptide_translation
   901 ATP + 1802 H2O + 901 GTP + 33 Val-tRNA(Val) + 30 Ile-tRNA(Ile) + 42 Leu-tRNA(Leu) + 4 Trp-tRNA(Trp) + 11 Met-tRNA(Met) + 11 Cys-tRNA(Cys) + 15 His-tRNA(His) + 14 Tyr-tRNA(Tyr) + 51 Ala-tRNA(Ala) + 16 Asn-tRNA(Asn) + 13 Gln-tRNA(Gln) + 33 Gly-tRNA(Gly) + 32 Lys-tRNA(Lys) + 18 Phe-tRNA(Phe) + 12 Pro-tRNA(Pro) + 20 Ser-tRNA(Ser) + 24 Thr-tRNA(Thr) + 27 Asp-tRNA(Asp) + 13 s_0428 + 31 s_0748 -> 1802 H+ + 901 ADP + 1802 phosphate + 901 GDP + 33 tRNA(Val), cytoplasmic + 30 tRNA(Ile), cytoplasmic + 42 tRNA(Leu), cytoplasmic + 4 tRNA(Trp), cytoplasmic + 11 tRNA(Met), cytoplasmic + 11 tRNA(Cys), cytoplasmic + 15 tRNA(His), cytoplasmic + 14 tRNA(Tyr), cytoplasmic + 51 tRNA(Ala), cytoplasmic + 16 tRNA(Asn), cytoplasmic + 13 tRNA(Gln), cytoplasmic + 33 tRNA(Gly), cytoplasmic + 32 tRNA(Lys), cytoplasmic + 18 tRNA(Phe), cytoplasmic + 12 tRNA(Pro), cytoplasmic + 20 tRNA(Ser), cytoplasmic + 24 tRNA(Thr), cytoplasmic + 27 tRNA(Asp), cytoplasmic + KLMA 30687 peptide + 13 s_1583 + 31 s_1591  (cytoplasm)

15189. r_KLMA_30695_peptide_translation
   1039 ATP + 2078 H2O + 1039 GTP + 34 Val-tRNA(Val) + 36 Ile-tRNA(Ile) + 47 Leu-tRNA(Leu) + 6 Trp-tRNA(Trp) + 12 Met-tRNA(Met) + 5 Cys-tRNA(Cys) + 10 His-tRNA(His) + 21 Tyr-tRNA(Tyr) + 36 Ala-tRNA(Ala) + 20 Asn-tRNA(Asn) + 9 Gln-tRNA(Gln) + 42 Gly-tRNA(Gly) + 41 Lys-tRNA(Lys) + 21 Phe-tRNA(Phe) + 26 Pro-tRNA(Pro) + 37 Ser-tRNA(Ser) + 21 Thr-tRNA(Thr) + 38 Asp-tRNA(Asp) + 21 s_0428 + 36 s_0748 -> 2078 H+ + 1039 ADP + 2078 phosphate + 1039 GDP + 34 tRNA(Val), cytoplasmic + 36 tRNA(Ile), cytoplasmic + 47 tRNA(Leu), cytoplasmic + 6 tRNA(Trp), cytoplasmic + 12 tRNA(Met), cytoplasmic + 5 tRNA(Cys), cytoplasmic + 10 tRNA(His), cytoplasmic + 21 tRNA(Tyr), cytoplasmic + 36 tRNA(Ala), cytoplasmic + 20 tRNA(Asn), cytoplasmic + 9 tRNA(Gln), cytoplasmic + 42 tRNA(Gly), cytoplasmic + 41 tRNA(Lys), cytoplasmic + 21 tRNA(Phe), cytoplasmic + 26 tRNA(Pro), cytoplasmic + 37 tRNA(Ser), cytoplasmic + 21 tRNA(Thr), cytoplasmic + 38 tRNA(Asp), cytoplasmic + KLMA 30695 peptide + 21 s_1583 + 36 s_1591  (cytoplasm)

15190. r_KLMA_30697_peptide_translation
   1589 ATP + 3178 H2O + 1589 GTP + 72 Val-tRNA(Val) + 53 Ile-tRNA(Ile) + 72 Leu-tRNA(Leu) + 5 Trp-tRNA(Trp) + 14 Met-tRNA(Met) + 6 Cys-tRNA(Cys) + 12 His-tRNA(His) + 21 Tyr-tRNA(Tyr) + 67 Ala-tRNA(Ala) + 38 Asn-tRNA(Asn) + 24 Gln-tRNA(Gln) + 79 Gly-tRNA(Gly) + 60 Lys-tRNA(Lys) + 29 Phe-tRNA(Phe) + 40 Pro-tRNA(Pro) + 43 Ser-tRNA(Ser) + 46 Thr-tRNA(Thr) + 45 Asp-tRNA(Asp) + 16 s_0428 + 52 s_0748 -> 3178 H+ + 1589 ADP + 3178 phosphate + 1589 GDP + 72 tRNA(Val), cytoplasmic + 53 tRNA(Ile), cytoplasmic + 72 tRNA(Leu), cytoplasmic + 5 tRNA(Trp), cytoplasmic + 14 tRNA(Met), cytoplasmic + 6 tRNA(Cys), cytoplasmic + 12 tRNA(His), cytoplasmic + 21 tRNA(Tyr), cytoplasmic + 67 tRNA(Ala), cytoplasmic + 38 tRNA(Asn), cytoplasmic + 24 tRNA(Gln), cytoplasmic + 79 tRNA(Gly), cytoplasmic + 60 tRNA(Lys), cytoplasmic + 29 tRNA(Phe), cytoplasmic + 40 tRNA(Pro), cytoplasmic + 43 tRNA(Ser), cytoplasmic + 46 tRNA(Thr), cytoplasmic + 45 tRNA(Asp), cytoplasmic + KLMA 30697 peptide + 16 s_1583 + 52 s_1591  (cytoplasm)

15191. r_KLMA_30705_peptide_translation
   769 ATP + 1538 H2O + 769 GTP + 24 Val-tRNA(Val) + 29 Ile-tRNA(Ile) + 35 Leu-tRNA(Leu) + 5 Trp-tRNA(Trp) + 6 Met-tRNA(Met) + 14 Cys-tRNA(Cys) + 7 His-tRNA(His) + 13 Tyr-tRNA(Tyr) + 22 Ala-tRNA(Ala) + 20 Asn-tRNA(Asn) + 11 Gln-tRNA(Gln) + 18 Gly-tRNA(Gly) + 33 Lys-tRNA(Lys) + 18 Phe-tRNA(Phe) + 13 Pro-tRNA(Pro) + 30 Ser-tRNA(Ser) + 17 Thr-tRNA(Thr) + 26 Asp-tRNA(Asp) + 21 s_0428 + 22 s_0748 -> 1538 H+ + 769 ADP + 1538 phosphate + 769 GDP + 24 tRNA(Val), cytoplasmic + 29 tRNA(Ile), cytoplasmic + 35 tRNA(Leu), cytoplasmic + 5 tRNA(Trp), cytoplasmic + 6 tRNA(Met), cytoplasmic + 14 tRNA(Cys), cytoplasmic + 7 tRNA(His), cytoplasmic + 13 tRNA(Tyr), cytoplasmic + 22 tRNA(Ala), cytoplasmic + 20 tRNA(Asn), cytoplasmic + 11 tRNA(Gln), cytoplasmic + 18 tRNA(Gly), cytoplasmic + 33 tRNA(Lys), cytoplasmic + 18 tRNA(Phe), cytoplasmic + 13 tRNA(Pro), cytoplasmic + 30 tRNA(Ser), cytoplasmic + 17 tRNA(Thr), cytoplasmic + 26 tRNA(Asp), cytoplasmic + KLMA 30705 peptide + 21 s_1583 + 22 s_1591  (cytoplasm)

15192. r_KLMA_30709_peptide_translation
   1415 ATP + 2830 H2O + 1415 GTP + 49 Val-tRNA(Val) + 47 Ile-tRNA(Ile) + 64 Leu-tRNA(Leu) + 12 Trp-tRNA(Trp) + 13 Met-tRNA(Met) + 6 Cys-tRNA(Cys) + 16 His-tRNA(His) + 26 Tyr-tRNA(Tyr) + 48 Ala-tRNA(Ala) + 37 Asn-tRNA(Asn) + 18 Gln-tRNA(Gln) + 36 Gly-tRNA(Gly) + 67 Lys-tRNA(Lys) + 29 Phe-tRNA(Phe) + 30 Pro-tRNA(Pro) + 34 Ser-tRNA(Ser) + 34 Thr-tRNA(Thr) + 49 Asp-tRNA(Asp) + 35 s_0428 + 57 s_0748 -> 2830 H+ + 1415 ADP + 2830 phosphate + 1415 GDP + 49 tRNA(Val), cytoplasmic + 47 tRNA(Ile), cytoplasmic + 64 tRNA(Leu), cytoplasmic + 12 tRNA(Trp), cytoplasmic + 13 tRNA(Met), cytoplasmic + 6 tRNA(Cys), cytoplasmic + 16 tRNA(His), cytoplasmic + 26 tRNA(Tyr), cytoplasmic + 48 tRNA(Ala), cytoplasmic + 37 tRNA(Asn), cytoplasmic + 18 tRNA(Gln), cytoplasmic + 36 tRNA(Gly), cytoplasmic + 67 tRNA(Lys), cytoplasmic + 29 tRNA(Phe), cytoplasmic + 30 tRNA(Pro), cytoplasmic + 34 tRNA(Ser), cytoplasmic + 34 tRNA(Thr), cytoplasmic + 49 tRNA(Asp), cytoplasmic + KLMA 30709 peptide + 35 s_1583 + 57 s_1591  (cytoplasm)

15193. r_KLMA_30719_peptide_translation
   1089 ATP + 2178 H2O + 1089 GTP + 30 Val-tRNA(Val) + 34 Ile-tRNA(Ile) + 42 Leu-tRNA(Leu) + 9 Trp-tRNA(Trp) + 15 Met-tRNA(Met) + 10 Cys-tRNA(Cys) + 15 His-tRNA(His) + 22 Tyr-tRNA(Tyr) + 45 Ala-tRNA(Ala) + 27 Asn-tRNA(Asn) + 11 Gln-tRNA(Gln) + 37 Gly-tRNA(Gly) + 30 Lys-tRNA(Lys) + 19 Phe-tRNA(Phe) + 30 Pro-tRNA(Pro) + 38 Ser-tRNA(Ser) + 39 Thr-tRNA(Thr) + 24 Asp-tRNA(Asp) + 24 s_0428 + 43 s_0748 -> 2178 H+ + 1089 ADP + 2178 phosphate + 1089 GDP + 30 tRNA(Val), cytoplasmic + 34 tRNA(Ile), cytoplasmic + 42 tRNA(Leu), cytoplasmic + 9 tRNA(Trp), cytoplasmic + 15 tRNA(Met), cytoplasmic + 10 tRNA(Cys), cytoplasmic + 15 tRNA(His), cytoplasmic + 22 tRNA(Tyr), cytoplasmic + 45 tRNA(Ala), cytoplasmic + 27 tRNA(Asn), cytoplasmic + 11 tRNA(Gln), cytoplasmic + 37 tRNA(Gly), cytoplasmic + 30 tRNA(Lys), cytoplasmic + 19 tRNA(Phe), cytoplasmic + 30 tRNA(Pro), cytoplasmic + 38 tRNA(Ser), cytoplasmic + 39 tRNA(Thr), cytoplasmic + 24 tRNA(Asp), cytoplasmic + KLMA 30719 peptide + 24 s_1583 + 43 s_1591  (cytoplasm)

15194. r_KLMA_30722_peptide_translation
   1287 ATP + 2574 H2O + 1287 GTP + 52 Val-tRNA(Val) + 32 Ile-tRNA(Ile) + 63 Leu-tRNA(Leu) + 8 Trp-tRNA(Trp) + 18 Met-tRNA(Met) + 5 Cys-tRNA(Cys) + 10 His-tRNA(His) + 26 Tyr-tRNA(Tyr) + 53 Ala-tRNA(Ala) + 25 Asn-tRNA(Asn) + 23 Gln-tRNA(Gln) + 42 Gly-tRNA(Gly) + 46 Lys-tRNA(Lys) + 19 Phe-tRNA(Phe) + 29 Pro-tRNA(Pro) + 50 Ser-tRNA(Ser) + 46 Thr-tRNA(Thr) + 34 Asp-tRNA(Asp) + 30 s_0428 + 32 s_0748 -> 2574 H+ + 1287 ADP + 2574 phosphate + 1287 GDP + 52 tRNA(Val), cytoplasmic + 32 tRNA(Ile), cytoplasmic + 63 tRNA(Leu), cytoplasmic + 8 tRNA(Trp), cytoplasmic + 18 tRNA(Met), cytoplasmic + 5 tRNA(Cys), cytoplasmic + 10 tRNA(His), cytoplasmic + 26 tRNA(Tyr), cytoplasmic + 53 tRNA(Ala), cytoplasmic + 25 tRNA(Asn), cytoplasmic + 23 tRNA(Gln), cytoplasmic + 42 tRNA(Gly), cytoplasmic + 46 tRNA(Lys), cytoplasmic + 19 tRNA(Phe), cytoplasmic + 29 tRNA(Pro), cytoplasmic + 50 tRNA(Ser), cytoplasmic + 46 tRNA(Thr), cytoplasmic + 34 tRNA(Asp), cytoplasmic + KLMA 30722 peptide + 30 s_1583 + 32 s_1591  (cytoplasm)

15195. r_KLMA_30726_peptide_translation
   427 ATP + 854 H2O + 427 GTP + 19 Val-tRNA(Val) + 20 Ile-tRNA(Ile) + 19 Leu-tRNA(Leu) + 2 Trp-tRNA(Trp) + 2 Met-tRNA(Met) + 6 Cys-tRNA(Cys) + 3 His-tRNA(His) + 5 Tyr-tRNA(Tyr) + 15 Ala-tRNA(Ala) + 15 Asn-tRNA(Asn) + 8 Gln-tRNA(Gln) + 11 Gly-tRNA(Gly) + 10 Lys-tRNA(Lys) + 13 Phe-tRNA(Phe) + 6 Pro-tRNA(Pro) + 17 Ser-tRNA(Ser) + 11 Thr-tRNA(Thr) + 9 Asp-tRNA(Asp) + 8 s_0428 + 14 s_0748 -> 854 H+ + 427 ADP + 854 phosphate + 427 GDP + 19 tRNA(Val), cytoplasmic + 20 tRNA(Ile), cytoplasmic + 19 tRNA(Leu), cytoplasmic + 2 tRNA(Trp), cytoplasmic + 2 tRNA(Met), cytoplasmic + 6 tRNA(Cys), cytoplasmic + 3 tRNA(His), cytoplasmic + 5 tRNA(Tyr), cytoplasmic + 15 tRNA(Ala), cytoplasmic + 15 tRNA(Asn), cytoplasmic + 8 tRNA(Gln), cytoplasmic + 11 tRNA(Gly), cytoplasmic + 10 tRNA(Lys), cytoplasmic + 13 tRNA(Phe), cytoplasmic + 6 tRNA(Pro), cytoplasmic + 17 tRNA(Ser), cytoplasmic + 11 tRNA(Thr), cytoplasmic + 9 tRNA(Asp), cytoplasmic + KLMA 30726 peptide + 8 s_1583 + 14 s_1591  (cytoplasm)

15196. r_KLMA_30728_peptide_translation
   1135 ATP + 2270 H2O + 1135 GTP + 45 Val-tRNA(Val) + 34 Ile-tRNA(Ile) + 43 Leu-tRNA(Leu) + 9 Trp-tRNA(Trp) + 23 Met-tRNA(Met) + 11 Cys-tRNA(Cys) + 10 His-tRNA(His) + 29 Tyr-tRNA(Tyr) + 48 Ala-tRNA(Ala) + 24 Asn-tRNA(Asn) + 13 Gln-tRNA(Gln) + 41 Gly-tRNA(Gly) + 29 Lys-tRNA(Lys) + 41 Phe-tRNA(Phe) + 23 Pro-tRNA(Pro) + 49 Ser-tRNA(Ser) + 29 Thr-tRNA(Thr) + 14 Asp-tRNA(Asp) + 20 s_0428 + 32 s_0748 -> 2270 H+ + 1135 ADP + 2270 phosphate + 1135 GDP + 45 tRNA(Val), cytoplasmic + 34 tRNA(Ile), cytoplasmic + 43 tRNA(Leu), cytoplasmic + 9 tRNA(Trp), cytoplasmic + 23 tRNA(Met), cytoplasmic + 11 tRNA(Cys), cytoplasmic + 10 tRNA(His), cytoplasmic + 29 tRNA(Tyr), cytoplasmic + 48 tRNA(Ala), cytoplasmic + 24 tRNA(Asn), cytoplasmic + 13 tRNA(Gln), cytoplasmic + 41 tRNA(Gly), cytoplasmic + 29 tRNA(Lys), cytoplasmic + 41 tRNA(Phe), cytoplasmic + 23 tRNA(Pro), cytoplasmic + 49 tRNA(Ser), cytoplasmic + 29 tRNA(Thr), cytoplasmic + 14 tRNA(Asp), cytoplasmic + KLMA 30728 peptide + 20 s_1583 + 32 s_1591  (cytoplasm)

15197. r_KLMA_40003_peptide_translation
   969 ATP + 1938 H2O + 969 GTP + 26 Val-tRNA(Val) + 25 Ile-tRNA(Ile) + 44 Leu-tRNA(Leu) + 6 Trp-tRNA(Trp) + 8 Met-tRNA(Met) + Cys-tRNA(Cys) + 9 His-tRNA(His) + 21 Tyr-tRNA(Tyr) + 45 Ala-tRNA(Ala) + 37 Asn-tRNA(Asn) + 11 Gln-tRNA(Gln) + 25 Gly-tRNA(Gly) + 24 Lys-tRNA(Lys) + 18 Phe-tRNA(Phe) + 18 Pro-tRNA(Pro) + 54 Ser-tRNA(Ser) + 45 Thr-tRNA(Thr) + 39 Asp-tRNA(Asp) + 10 s_0428 + 18 s_0748 -> 1938 H+ + 969 ADP + 1938 phosphate + 969 GDP + 26 tRNA(Val), cytoplasmic + 25 tRNA(Ile), cytoplasmic + 44 tRNA(Leu), cytoplasmic + 6 tRNA(Trp), cytoplasmic + 8 tRNA(Met), cytoplasmic + tRNA(Cys), cytoplasmic + 9 tRNA(His), cytoplasmic + 21 tRNA(Tyr), cytoplasmic + 45 tRNA(Ala), cytoplasmic + 37 tRNA(Asn), cytoplasmic + 11 tRNA(Gln), cytoplasmic + 25 tRNA(Gly), cytoplasmic + 24 tRNA(Lys), cytoplasmic + 18 tRNA(Phe), cytoplasmic + 18 tRNA(Pro), cytoplasmic + 54 tRNA(Ser), cytoplasmic + 45 tRNA(Thr), cytoplasmic + 39 tRNA(Asp), cytoplasmic + KLMA 40003 peptide + 10 s_1583 + 18 s_1591  (cytoplasm)

15198. r_KLMA_40006_peptide_translation
   1021 ATP + 2042 H2O + 1021 GTP + 27 Val-tRNA(Val) + 42 Ile-tRNA(Ile) + 54 Leu-tRNA(Leu) + 6 Trp-tRNA(Trp) + 14 Met-tRNA(Met) + 9 Cys-tRNA(Cys) + 3 His-tRNA(His) + 30 Tyr-tRNA(Tyr) + 37 Ala-tRNA(Ala) + 24 Asn-tRNA(Asn) + 12 Gln-tRNA(Gln) + 39 Gly-tRNA(Gly) + 29 Lys-tRNA(Lys) + 32 Phe-tRNA(Phe) + 14 Pro-tRNA(Pro) + 43 Ser-tRNA(Ser) + 32 Thr-tRNA(Thr) + 16 Asp-tRNA(Asp) + 20 s_0428 + 27 s_0748 -> 2042 H+ + 1021 ADP + 2042 phosphate + 1021 GDP + 27 tRNA(Val), cytoplasmic + 42 tRNA(Ile), cytoplasmic + 54 tRNA(Leu), cytoplasmic + 6 tRNA(Trp), cytoplasmic + 14 tRNA(Met), cytoplasmic + 9 tRNA(Cys), cytoplasmic + 3 tRNA(His), cytoplasmic + 30 tRNA(Tyr), cytoplasmic + 37 tRNA(Ala), cytoplasmic + 24 tRNA(Asn), cytoplasmic + 12 tRNA(Gln), cytoplasmic + 39 tRNA(Gly), cytoplasmic + 29 tRNA(Lys), cytoplasmic + 32 tRNA(Phe), cytoplasmic + 14 tRNA(Pro), cytoplasmic + 43 tRNA(Ser), cytoplasmic + 32 tRNA(Thr), cytoplasmic + 16 tRNA(Asp), cytoplasmic + KLMA 40006 peptide + 20 s_1583 + 27 s_1591  (cytoplasm)

15199. r_KLMA_40007_peptide_translation
   2575 ATP + 5150 H2O + 2575 GTP + 84 Val-tRNA(Val) + 101 Ile-tRNA(Ile) + 112 Leu-tRNA(Leu) + 5 Trp-tRNA(Trp) + 28 Met-tRNA(Met) + 18 Cys-tRNA(Cys) + 24 His-tRNA(His) + 29 Tyr-tRNA(Tyr) + 74 Ala-tRNA(Ala) + 65 Asn-tRNA(Asn) + 33 Gln-tRNA(Gln) + 117 Gly-tRNA(Gly) + 77 Lys-tRNA(Lys) + 55 Phe-tRNA(Phe) + 58 Pro-tRNA(Pro) + 104 Ser-tRNA(Ser) + 87 Thr-tRNA(Thr) + 80 Asp-tRNA(Asp) + 56 s_0428 + 80 s_0748 -> 5150 H+ + 2575 ADP + 5150 phosphate + 2575 GDP + 84 tRNA(Val), cytoplasmic + 101 tRNA(Ile), cytoplasmic + 112 tRNA(Leu), cytoplasmic + 5 tRNA(Trp), cytoplasmic + 28 tRNA(Met), cytoplasmic + 18 tRNA(Cys), cytoplasmic + 24 tRNA(His), cytoplasmic + 29 tRNA(Tyr), cytoplasmic + 74 tRNA(Ala), cytoplasmic + 65 tRNA(Asn), cytoplasmic + 33 tRNA(Gln), cytoplasmic + 117 tRNA(Gly), cytoplasmic + 77 tRNA(Lys), cytoplasmic + 55 tRNA(Phe), cytoplasmic + 58 tRNA(Pro), cytoplasmic + 104 tRNA(Ser), cytoplasmic + 87 tRNA(Thr), cytoplasmic + 80 tRNA(Asp), cytoplasmic + KLMA 40007 peptide + 56 s_1583 + 80 s_1591  (cytoplasm)

15200. r_KLMA_40009_peptide_translation
   1385 ATP + 2770 H2O + 1385 GTP + 62 Val-tRNA(Val) + 57 Ile-tRNA(Ile) + 68 Leu-tRNA(Leu) + 16 Trp-tRNA(Trp) + 16 Met-tRNA(Met) + 10 Cys-tRNA(Cys) + 9 His-tRNA(His) + 23 Tyr-tRNA(Tyr) + 63 Ala-tRNA(Ala) + 29 Asn-tRNA(Asn) + 11 Gln-tRNA(Gln) + 58 Gly-tRNA(Gly) + 28 Lys-tRNA(Lys) + 53 Phe-tRNA(Phe) + 19 Pro-tRNA(Pro) + 66 Ser-tRNA(Ser) + 38 Thr-tRNA(Thr) + 22 Asp-tRNA(Asp) + 19 s_0428 + 25 s_0748 -> 2770 H+ + 1385 ADP + 2770 phosphate + 1385 GDP + 62 tRNA(Val), cytoplasmic + 57 tRNA(Ile), cytoplasmic + 68 tRNA(Leu), cytoplasmic + 16 tRNA(Trp), cytoplasmic + 16 tRNA(Met), cytoplasmic + 10 tRNA(Cys), cytoplasmic + 9 tRNA(His), cytoplasmic + 23 tRNA(Tyr), cytoplasmic + 63 tRNA(Ala), cytoplasmic + 29 tRNA(Asn), cytoplasmic + 11 tRNA(Gln), cytoplasmic + 58 tRNA(Gly), cytoplasmic + 28 tRNA(Lys), cytoplasmic + 53 tRNA(Phe), cytoplasmic + 19 tRNA(Pro), cytoplasmic + 66 tRNA(Ser), cytoplasmic + 38 tRNA(Thr), cytoplasmic + 22 tRNA(Asp), cytoplasmic + KLMA 40009 peptide + 19 s_1583 + 25 s_1591  (cytoplasm)

15201. r_KLMA_40016_peptide_translation
   893 ATP + 1786 H2O + 893 GTP + 32 Val-tRNA(Val) + 28 Ile-tRNA(Ile) + 45 Leu-tRNA(Leu) + 6 Trp-tRNA(Trp) + 10 Met-tRNA(Met) + 4 Cys-tRNA(Cys) + 6 His-tRNA(His) + 21 Tyr-tRNA(Tyr) + 40 Ala-tRNA(Ala) + 10 Asn-tRNA(Asn) + 9 Gln-tRNA(Gln) + 32 Gly-tRNA(Gly) + 35 Lys-tRNA(Lys) + 11 Phe-tRNA(Phe) + 21 Pro-tRNA(Pro) + 39 Ser-tRNA(Ser) + 23 Thr-tRNA(Thr) + 31 Asp-tRNA(Asp) + 14 s_0428 + 29 s_0748 -> 1786 H+ + 893 ADP + 1786 phosphate + 893 GDP + 32 tRNA(Val), cytoplasmic + 28 tRNA(Ile), cytoplasmic + 45 tRNA(Leu), cytoplasmic + 6 tRNA(Trp), cytoplasmic + 10 tRNA(Met), cytoplasmic + 4 tRNA(Cys), cytoplasmic + 6 tRNA(His), cytoplasmic + 21 tRNA(Tyr), cytoplasmic + 40 tRNA(Ala), cytoplasmic + 10 tRNA(Asn), cytoplasmic + 9 tRNA(Gln), cytoplasmic + 32 tRNA(Gly), cytoplasmic + 35 tRNA(Lys), cytoplasmic + 11 tRNA(Phe), cytoplasmic + 21 tRNA(Pro), cytoplasmic + 39 tRNA(Ser), cytoplasmic + 23 tRNA(Thr), cytoplasmic + 31 tRNA(Asp), cytoplasmic + KLMA 40016 peptide + 14 s_1583 + 29 s_1591  (cytoplasm)

15202. r_KLMA_40018_peptide_translation
   2595 ATP + 5190 H2O + 2595 GTP + 91 Val-tRNA(Val) + 101 Ile-tRNA(Ile) + 105 Leu-tRNA(Leu) + 6 Trp-tRNA(Trp) + 26 Met-tRNA(Met) + 17 Cys-tRNA(Cys) + 31 His-tRNA(His) + 27 Tyr-tRNA(Tyr) + 81 Ala-tRNA(Ala) + 65 Asn-tRNA(Asn) + 43 Gln-tRNA(Gln) + 115 Gly-tRNA(Gly) + 66 Lys-tRNA(Lys) + 57 Phe-tRNA(Phe) + 60 Pro-tRNA(Pro) + 99 Ser-tRNA(Ser) + 82 Thr-tRNA(Thr) + 84 Asp-tRNA(Asp) + 60 s_0428 + 81 s_0748 -> 5190 H+ + 2595 ADP + 5190 phosphate + 2595 GDP + 91 tRNA(Val), cytoplasmic + 101 tRNA(Ile), cytoplasmic + 105 tRNA(Leu), cytoplasmic + 6 tRNA(Trp), cytoplasmic + 26 tRNA(Met), cytoplasmic + 17 tRNA(Cys), cytoplasmic + 31 tRNA(His), cytoplasmic + 27 tRNA(Tyr), cytoplasmic + 81 tRNA(Ala), cytoplasmic + 65 tRNA(Asn), cytoplasmic + 43 tRNA(Gln), cytoplasmic + 115 tRNA(Gly), cytoplasmic + 66 tRNA(Lys), cytoplasmic + 57 tRNA(Phe), cytoplasmic + 60 tRNA(Pro), cytoplasmic + 99 tRNA(Ser), cytoplasmic + 82 tRNA(Thr), cytoplasmic + 84 tRNA(Asp), cytoplasmic + KLMA 40018 peptide + 60 s_1583 + 81 s_1591  (cytoplasm)

15203. r_KLMA_40019_peptide_translation
   1125 ATP + 2250 H2O + 1125 GTP + 45 Val-tRNA(Val) + 52 Ile-tRNA(Ile) + 60 Leu-tRNA(Leu) + 13 Trp-tRNA(Trp) + 11 Met-tRNA(Met) + 9 Cys-tRNA(Cys) + 6 His-tRNA(His) + 22 Tyr-tRNA(Tyr) + 39 Ala-tRNA(Ala) + 27 Asn-tRNA(Asn) + 18 Gln-tRNA(Gln) + 28 Gly-tRNA(Gly) + 32 Lys-tRNA(Lys) + 36 Phe-tRNA(Phe) + 19 Pro-tRNA(Pro) + 50 Ser-tRNA(Ser) + 35 Thr-tRNA(Thr) + 20 Asp-tRNA(Asp) + 14 s_0428 + 26 s_0748 -> 2250 H+ + 1125 ADP + 2250 phosphate + 1125 GDP + 45 tRNA(Val), cytoplasmic + 52 tRNA(Ile), cytoplasmic + 60 tRNA(Leu), cytoplasmic + 13 tRNA(Trp), cytoplasmic + 11 tRNA(Met), cytoplasmic + 9 tRNA(Cys), cytoplasmic + 6 tRNA(His), cytoplasmic + 22 tRNA(Tyr), cytoplasmic + 39 tRNA(Ala), cytoplasmic + 27 tRNA(Asn), cytoplasmic + 18 tRNA(Gln), cytoplasmic + 28 tRNA(Gly), cytoplasmic + 32 tRNA(Lys), cytoplasmic + 36 tRNA(Phe), cytoplasmic + 19 tRNA(Pro), cytoplasmic + 50 tRNA(Ser), cytoplasmic + 35 tRNA(Thr), cytoplasmic + 20 tRNA(Asp), cytoplasmic + KLMA 40019 peptide + 14 s_1583 + 26 s_1591  (cytoplasm)

15204. r_KLMA_40026_peptide_translation
   705 ATP + 1410 H2O + 705 GTP + 26 Val-tRNA(Val) + 24 Ile-tRNA(Ile) + 30 Leu-tRNA(Leu) + 5 Trp-tRNA(Trp) + 7 Met-tRNA(Met) + 2 Cys-tRNA(Cys) + 13 His-tRNA(His) + 9 Tyr-tRNA(Tyr) + 32 Ala-tRNA(Ala) + 16 Asn-tRNA(Asn) + 15 Gln-tRNA(Gln) + 24 Gly-tRNA(Gly) + 23 Lys-tRNA(Lys) + 17 Phe-tRNA(Phe) + 20 Pro-tRNA(Pro) + 20 Ser-tRNA(Ser) + 19 Thr-tRNA(Thr) + 21 Asp-tRNA(Asp) + 12 s_0428 + 17 s_0748 -> 1410 H+ + 705 ADP + 1410 phosphate + 705 GDP + 26 tRNA(Val), cytoplasmic + 24 tRNA(Ile), cytoplasmic + 30 tRNA(Leu), cytoplasmic + 5 tRNA(Trp), cytoplasmic + 7 tRNA(Met), cytoplasmic + 2 tRNA(Cys), cytoplasmic + 13 tRNA(His), cytoplasmic + 9 tRNA(Tyr), cytoplasmic + 32 tRNA(Ala), cytoplasmic + 16 tRNA(Asn), cytoplasmic + 15 tRNA(Gln), cytoplasmic + 24 tRNA(Gly), cytoplasmic + 23 tRNA(Lys), cytoplasmic + 17 tRNA(Phe), cytoplasmic + 20 tRNA(Pro), cytoplasmic + 20 tRNA(Ser), cytoplasmic + 19 tRNA(Thr), cytoplasmic + 21 tRNA(Asp), cytoplasmic + KLMA 40026 peptide + 12 s_1583 + 17 s_1591  (cytoplasm)

15205. r_KLMA_40044_peptide_translation
   667 ATP + 1334 H2O + 667 GTP + 29 Val-tRNA(Val) + 18 Ile-tRNA(Ile) + 21 Leu-tRNA(Leu) + 5 Trp-tRNA(Trp) + 8 Met-tRNA(Met) + 10 Cys-tRNA(Cys) + 16 His-tRNA(His) + 12 Tyr-tRNA(Tyr) + 14 Ala-tRNA(Ala) + 11 Asn-tRNA(Asn) + 16 Gln-tRNA(Gln) + 26 Gly-tRNA(Gly) + 19 Lys-tRNA(Lys) + 9 Phe-tRNA(Phe) + 12 Pro-tRNA(Pro) + 17 Ser-tRNA(Ser) + 20 Thr-tRNA(Thr) + 29 Asp-tRNA(Asp) + 21 s_0428 + 20 s_0748 -> 1334 H+ + 667 ADP + 1334 phosphate + 667 GDP + 29 tRNA(Val), cytoplasmic + 18 tRNA(Ile), cytoplasmic + 21 tRNA(Leu), cytoplasmic + 5 tRNA(Trp), cytoplasmic + 8 tRNA(Met), cytoplasmic + 10 tRNA(Cys), cytoplasmic + 16 tRNA(His), cytoplasmic + 12 tRNA(Tyr), cytoplasmic + 14 tRNA(Ala), cytoplasmic + 11 tRNA(Asn), cytoplasmic + 16 tRNA(Gln), cytoplasmic + 26 tRNA(Gly), cytoplasmic + 19 tRNA(Lys), cytoplasmic + 9 tRNA(Phe), cytoplasmic + 12 tRNA(Pro), cytoplasmic + 17 tRNA(Ser), cytoplasmic + 20 tRNA(Thr), cytoplasmic + 29 tRNA(Asp), cytoplasmic + KLMA 40044 peptide + 21 s_1583 + 20 s_1591  (cytoplasm)